A KEGG organism pathway
Organism: Canis lupus dingo (dingo) (Eukaryotes > Animals > Mammals > Carnivora)
Projected from a reference pathway through KEGG orthologs, so not all of it need apply to this organism.

Interactions and regulation (reference wiring, genes placed by orthology):
* 112644821 [RLN1_2] activates RXFP1.
* RXFP1 binds GNAO1, GNAS/112674186 [GNAS] and GNAI3/GNAI1/GNAI2.
* GNAO1 inhibits ADCY5.
* GNAO1 binds GNB1 group (GNB1, GNB2, GNB3, GNB4, GNB5, GNG2, GNG3, GNG4, GNG5, GNG7, GNG8, GNG10, GNG11, GNG12, GNG14, GNG13, GNGT1, GNGT2, 112641449 [GNG5], 112674423 [GNG5]).
* ADCY5 activates 3',5'-Cyclic AMP.
* 3',5'-Cyclic AMP activates PRKACB/PRKACA.
* PRKACB/PRKACA activates CREB1 group (CREB1, ATF2, ATF4, CREB3L4, CREB3, CREB3L1, CREB3L3, CREB3L2, CREB5, ATF6B) and NFKBIA by phosphorylation.
* CREB1 group induces expression of VEGFA group (VEGFA, VEGFB, VEGFC, VEGFD).
* NFKBIA dissociates from NFKB1/RELA.
* NFKB1/RELA induces expression of VEGFA group, NOS2 and MMP2/MMP9.
* GNB1 group activates PIK3CD group (PIK3CD, PIK3CB, PIK3CA, PIK3R3, PIK3R1, PIK3R2).
* PIK3CD group activates Phosphatidylinositol-3,4,5-trisphosphate.
* PIK3CD group indirectly activates RAF1.
* Phosphatidylinositol-3,4,5-trisphosphate activates AKT2/AKT3/AKT1 and PRKCZ.
* PRKCZ indirectly activates ADCY5.
* AKT2/AKT3/AKT1 activates NOS3 by phosphorylation.
* NOS3 activates Nitric oxide.
* Nitric oxide indirectly induces expression of MMP1, MMP9, MMP2 and MMP13.
* Nitric oxide inhibits SMAD2.
* SMAD2 induces expression of ACTA2 and COL1A1 group (COL1A1, COL1A2, COL3A1, COL4A5, COL4A6, COL4A2, COL4A1, COL4A4, COL4A3).
* RAF1 activates MAP2K1/MAP2K2 by phosphorylation.
* MAP2K1/MAP2K2 activates MAPK3/MAPK1/112669083 [ERK] by phosphorylation.
* MAPK3/MAPK1/112669083 [ERK] indirectly induces expression of VEGFA group, MMP2/MMP9 and NOS1.
* GNAS/112674186 [GNAS] activates ADCY5.
* GNAS/112674186 [GNAS] binds GNB1 group.
* GNAI3/GNAI1/GNAI2 binds GNB1 group.
* MMP2 activates EDN1.
* EDN1 activates EDNRB.
* EDNRB binds GNAO1 and GNAI3/GNAI1/GNAI2.
* MMP9 activates EDN1.
* NOS1 activates Nitric oxide.
* NOS2 activates Nitric oxide.
* TGFB1 activates the complex of TGFBR1 + TGFBR2.
* The complex of TGFBR1 + TGFBR2 activates SMAD2.
* 112644821 [RLN1_2] activates RXFP2.
* RXFP2 binds GNAO1 and GNAS/112674186 [GNAS].
* GNAO1 inhibits ADCY1 group (ADCY1, ADCY2, ADCY3, ADCY4, ADCY5, ADCY6, ADCY7, ADCY8, ADCY9, 112670489 [ADCY1]).
* ADCY1 group activates 3',5'-Cyclic AMP.
* GNAS/112674186 [GNAS] activates ADCY1 group.
* INSL3 activates RXFP2.
* RLN3 activates RXFP3.
* RXFP3 binds GNAO1, GNAI3/GNAI1/GNAI2 and ARRB2/ARRB1.
* RXFP3 indirectly activates 112661500 [EGFR].
* GNB1 group activates PLCB3 group (PLCB3, PLCB4, PLCB1, PLCB2).
* PLCB3 group indirectly activates PRKCA.
* PRKCA indirectly activates NFKBIA.
* PRKCA activates MAP2K4/MAP2K7 and HRAS/KRAS/NRAS.
* HRAS/KRAS/NRAS activates RAF1.
* MAPK3/MAPK1/112669083 [ERK] activates JUN/FOS.
* MAP2K4/MAP2K7 activates MAPK14 group (MAPK14, MAPK13, MAPK11, MAPK12) and MAPK10/MAPK9/MAPK8 by phosphorylation.
* MAPK10/MAPK9/MAPK8 activates JUN/FOS by phosphorylation.
* MAPK14 group activates JUN/FOS by phosphorylation.
* PIK3CD group activates SRC.
* SRC activates SHC1 group (SHC1, SHC2, SHC3, SHC4).
* SHC1 group activates SOS2/SOS1.
* SOS2/SOS1 activates HRAS/KRAS/NRAS.
* GNAI3/GNAI1/GNAI2 inhibits ADCY1 group.
* 112661500 [EGFR] activates GRB2.
* GRB2 activates SHC1 group.
* GNA15 activates PLCB3 group.
* PLCB3 group activates D-myo-Inositol 1,4,5-trisphosphate and Diacylglycerol.

Genes:
* PIK3CD (112646871): phosphatidylinositol 4,5-bisphosphate 3-kinase catalytic subunit delta isoform isoform X5 [K00922; EC 2.7.1.153]
* PIK3CB (112661215): phosphatidylinositol 4,5-bisphosphate 3-kinase catalytic subunit beta isoform [K00922; EC 2.7.1.153]
* PIK3CA (112662621): phosphatidylinositol 4,5-bisphosphate 3-kinase catalytic subunit alpha isoform [K00922; EC 2.7.1.153]
* MMP1 (112671438): interstitial collagenase [K01388; EC 3.4.24.7]
* MMP2 (112659990): 72 kDa type IV collagenase [K01398; EC 3.4.24.24]
* MMP9 (112674054): matrix metalloproteinase-9 [K01403; EC 3.4.24.35]
* NFKB1 (112644595): nuclear factor NF-kappa-B p105 subunit isoform X3 [K02580]
* PIK3R3 (112642563): phosphatidylinositol 3-kinase regulatory subunit gamma isoform X1 [K02649]
* PIK3R1 (112660199): phosphatidylinositol 3-kinase regulatory subunit alpha isoform X1 [K02649]
* PIK3R2 (112666735): phosphatidylinositol 3-kinase regulatory subunit beta [K02649]
* PRKCA (112652873): protein kinase C alpha type isoform X1 [K02677; EC 2.7.11.13]
* HRAS (112663536): GTPase HRas isoform X1 [K02833]
* SOS2 (112657995): son of sevenless homolog 2 isoform X1 [K03099]
* SOS1 (112664493): son of sevenless homolog 1 isoform X1 [K03099]
* EDNRB (112655787): endothelin receptor type B [K04198]
* RXFP1 (112654550): relaxin family peptide receptor 1 [K04306]
* RXFP2 (112670179): relaxin family peptide receptor 2 [K04307]
* PRKACB (112640987): cAMP-dependent protein kinase catalytic subunit beta isoform X1 [K04345; EC 2.7.11.11]
* PRKACA (112666620): cAMP-dependent protein kinase catalytic subunit alpha isoform X1 [K04345; EC 2.7.11.11]
* GNG12 (112641086): guanine nucleotide-binding protein G(I)/G(S)/G(O) subunit gamma-12 [K04347]
* GNG14 (112666571): putative guanine nucleotide-binding protein G(I)/G(S)/G(O) subunit gamma-14 [K04347]
* 112661500: epidermal growth factor receptor isoform X1 [K04361; EC 2.7.10.1]
* GRB2 (112672798): growth factor receptor-bound protein 2 [K04364]
* RAF1 (112661394): RAF proto-oncogene serine/threonine-protein kinase isoform X1 [K04366; EC 2.7.11.1]
* MAP2K1 (112675721): dual specificity mitogen-activated protein kinase kinase 1 [K04368; EC 2.7.12.2]
* MAP2K2 (112666294): dual specificity mitogen-activated protein kinase kinase 2 isoform X1 [K04369; EC 2.7.12.2]
* MAPK3 (112640050): mitogen-activated protein kinase 3 isoform X1 [K04371; EC 2.7.11.24]
* 112669083: mitogen-activated protein kinase 3-like [K04371; EC 2.7.11.24]
* MAPK1 (112677029): mitogen-activated protein kinase 1 [K04371; EC 2.7.11.24]
* ATF4 (112667576): cyclic AMP-dependent transcription factor ATF-4 [K04374]
* FOS (112657374): protein c-Fos [K04379]
* TGFBR2 (112668662): TGF-beta receptor type-2 isoform X2 [K04388; EC 2.7.11.30]
* MAP2K4 (112647348): dual specificity mitogen-activated protein kinase kinase 4 isoform X1 [K04430; EC 2.7.12.2]
* MAP2K7 (112666418): dual specificity mitogen-activated protein kinase kinase 7 isoform X1 [K04431; EC 2.7.12.2]
* ARRB2 (112647518): beta-arrestin-2 isoform X1 [K04439]
* ARRB1 (112667412): beta-arrestin-1 isoform X1 [K04439]
* MAPK10 (112645941): mitogen-activated protein kinase 10 isoform X1 [K04440; EC 2.7.11.24]
* MAPK9 (112659577): mitogen-activated protein kinase 9 isoform X1 [K04440; EC 2.7.11.24]
* MAPK8 (112671968): mitogen-activated protein kinase 8 isoform X3 [K04440; EC 2.7.11.24]
* MAPK14 (112641479): mitogen-activated protein kinase 14 isoform X1 [K04441; EC 2.7.11.24]
* MAPK13 (112641481): mitogen-activated protein kinase 13 [K04441; EC 2.7.11.24]
* MAPK11 (112665560): mitogen-activated protein kinase 11 isoform X3 [K04441; EC 2.7.11.24]
* MAPK12 (112665622): mitogen-activated protein kinase 12 isoform X2 [K04441; EC 2.7.11.24]
* JUN (112647115): transcription factor Jun [K04448]
* ATF2 (112668134): cyclic AMP-dependent transcription factor ATF-2 isoform X1 [K04450]
* AKT2 (112645463): RAC-beta serine/threonine-protein kinase isoform X1 [K04456; EC 2.7.11.1]
* AKT3 (112648737): RAC-gamma serine/threonine-protein kinase isoform X1 [K04456; EC 2.7.11.1]
* AKT1 (112658031): RAC-alpha serine/threonine-protein kinase [K04456; EC 2.7.11.1]
* SMAD2 (112647773): mothers against decapentaplegic homolog 2 isoform X1 [K04500]
* GNAO1 (112660150): guanine nucleotide-binding protein G(o) subunit alpha [K04534]
* GNB1 (112646989): guanine nucleotide-binding protein G(I)/G(S)/G(T) subunit beta-1 [K04536]
* GNB2 (112646227): guanine nucleotide-binding protein G(I)/G(S)/G(T) subunit beta-2 [K04537]
* GNB4 (112662839): guanine nucleotide-binding protein subunit beta-4 [K04538]
* GNB5 (112675918): guanine nucleotide-binding protein subunit beta-5 isoform X1 [K04539]
* GNG3 (112659234): guanine nucleotide-binding protein G(I)/G(S)/G(O) subunit gamma-3 [K04540]
* GNG4 (112660832): guanine nucleotide-binding protein G(I)/G(S)/G(O) subunit gamma-4 [K04541]
* GNG5 (112640978): guanine nucleotide-binding protein G(I)/G(S)/G(O) subunit gamma-5 [K04542]
* 112641449: guanine nucleotide-binding protein G(I)/G(S)/G(O) subunit gamma-5-like [K04542]
* 112674423: guanine nucleotide-binding protein G(I)/G(S)/G(O) subunit gamma-5-like [K04542]
* GNG7 (112666239): guanine nucleotide-binding protein G(I)/G(S)/G(O) subunit gamma-7 [K04543]
* GNG8 (112643889): guanine nucleotide-binding protein G(I)/G(S)/G(O) subunit gamma-8 [K04544]
* GNG10 (112649667): guanine nucleotide-binding protein G(I)/G(S)/G(O) subunit gamma-10 [K04545]
* GNG11 (112674912): guanine nucleotide-binding protein G(I)/G(S)/G(O) subunit gamma-11 [K04546]
* GNG13 (112640603): guanine nucleotide-binding protein G(I)/G(S)/G(O) subunit gamma-13 isoform X1 [K04547]
* GNGT1 (112674914): guanine nucleotide-binding protein G(T) subunit gamma-T1 isoform X1 [K04548]
* GNGT2 (112655071): guanine nucleotide-binding protein G(I)/G(S)/G(O) subunit gamma-T2 [K04549]
* GNAI3 (112640707): guanine nucleotide-binding protein G(i) subunit alpha-3 isoform X1 [K04630]
* GNAI1 (112661326): guanine nucleotide-binding protein G(i) subunit alpha-1 [K04630]
* GNAI2 (112665815): guanine nucleotide-binding protein G(i) subunit alpha-2 [K04630]
* GNAS (112674185): guanine nucleotide-binding protein G(s) subunit alpha isoforms XLas isoform X1 [K04632]
* 112674186: neuroendocrine secretory protein 55 [K04632]
* GNA15 (112666258): guanine nucleotide-binding protein subunit alpha-15 [K04637]
* TGFBR1 (112649823): TGF-beta receptor type-1 isoform X1 [K04674; EC 2.7.11.30]
* NFKBIA (112657364): NF-kappa-B inhibitor alpha [K04734]
* RELA (112659193): transcription factor p65 isoform X1 [K04735]
* VEGFA (112641644): vascular endothelial growth factor A [K05448]
* VEGFC (112651106): vascular endothelial growth factor C [K05449]
* VEGFD (112653161): vascular endothelial growth factor D isoform X1 [K05449]
* SRC (112673919): proto-oncogene tyrosine-protein kinase Src isoform X1 [K05704; EC 2.7.10.2]
* PLCB3 (112659377): 1-phosphatidylinositol 4,5-bisphosphate phosphodiesterase beta-3 isoform X1 [K05858; EC 3.1.4.11]
* PLCB4 (112673608): 1-phosphatidylinositol 4,5-bisphosphate phosphodiesterase beta-4 isoform X2 [K05858; EC 3.1.4.11]
* PLCB1 (112673609): 1-phosphatidylinositol 4,5-bisphosphate phosphodiesterase beta-1 isoform X1 [K05858; EC 3.1.4.11]
* PLCB2 (112676127): 1-phosphatidylinositol 4,5-bisphosphate phosphodiesterase beta-2 isoform X5 [K05858; EC 3.1.4.11]
* CREB1 (112656471): cyclic AMP-responsive element-binding protein 1 isoform X1 [K05870]
* COL1A1 (112655086): collagen alpha-1(I) chain isoform X1 [K06236]
* COL1A2 (112674906): collagen alpha-2(I) chain [K06236]
* COL4A5 (112649263): collagen alpha-5(IV) chain isoform X2 [K06237]
* COL4A6 (112649264): collagen alpha-6(IV) chain isoform X1 [K06237]
* COL4A2 (112656116): collagen alpha-2(IV) chain isoform X1 [K06237]
* COL4A1 (112656117): collagen alpha-1(IV) chain isoform X1 [K06237]
* COL4A4 (112669820): LOW QUALITY PROTEIN: collagen alpha-4(IV) chain [K06237]
* COL4A3 (112669822): LOW QUALITY PROTEIN: collagen alpha-3(IV) chain [K06237]
* SHC1 (112648956): SHC-transforming protein 1 isoform X1 [K06279]
* GNB3 (112675357): guanine nucleotide-binding protein G(I)/G(S)/G(T) subunit beta-3 [K07825]
* GNG2 (112657088): guanine nucleotide-binding protein G(I)/G(S)/G(O) subunit gamma-2 [K07826]
* KRAS (112665533): GTPase KRas isoform X1 [K07827]
* NRAS (112664166): GTPase NRas [K07828]
* MMP13 (112671435): matrix metalloproteinase-13 (collagenase 3) [K07994; EC 3.4.24.-]
* ADCY1 (112650921): adenylate cyclase type 1 isoform X1 [K08041; EC 4.6.1.1]
* 112670489: adenylate cyclase type 1 [K08041; EC 4.6.1.1]
* ADCY2 (112662652): adenylate cyclase type 2 [K08042; EC 4.6.1.1]
* ADCY3 (112664701): adenylate cyclase type 3 [K08043; EC 4.6.1.1]
* ADCY4 (112657036): adenylate cyclase type 4 isoform X5 [K08044; EC 4.6.1.1]
* ADCY5 (112677166): adenylate cyclase type 5 isoform X2 [K08045; EC 4.6.1.1]
* ADCY6 (112678267): adenylate cyclase type 6 isoform X2 [K08046; EC 4.6.1.1]
* ADCY7 (112660528): LOW QUALITY PROTEIN: adenylate cyclase type 7 [K08047; EC 4.6.1.1]
* ADCY8 (112662113): adenylate cyclase type 8 isoform X1 [K08048; EC 4.6.1.1]
* ADCY9 (112640443): adenylate cyclase type 9 isoform X1 [K08049; EC 4.6.1.1]
* RXFP3 (112652696): relaxin family peptide receptor 3 [K08397]
* CREB5 (112670641): cyclic AMP-responsive element-binding protein 5 isoform X1 [K09047]
* CREB3L4 (112647736): cyclic AMP-responsive element-binding protein 3-like protein 4 [K09048]
* CREB3 (112650165): cyclic AMP-responsive element-binding protein 3 isoform X1 [K09048]
* CREB3L1 (112663293): cyclic AMP-responsive element-binding protein 3-like protein 1 isoform X1 [K09048]
* CREB3L3 (112666968): cyclic AMP-responsive element-binding protein 3-like protein 3 [K09048]
* CREB3L2 (112670436): cyclic AMP-responsive element-binding protein 3-like protein 2 [K09048]
* ATF6B (112641337): cyclic AMP-dependent transcription factor ATF-6 beta isoform X1 [K09049]
* ACTA2 (112656198): actin, aortic smooth muscle isoform X2 [K12313]
* NOS1 (112676630): nitric oxide synthase, brain isoform X1 [K13240; EC 1.14.13.39]
* NOS2 (112677685): nitric oxide synthase, inducible isoform X1 [K13241; EC 1.14.13.39]
* NOS3 (112663787): nitric oxide synthase, endothelial isoform X3 [K13242; EC 1.14.13.39]
* TGFB1 (112645426): transforming growth factor beta-1 proprotein isoform X1 [K13375]
* EDN1 (112658250): endothelin-1 [K16366]
* VEGFB (112659346): vascular endothelial growth factor B isoform X1 [K16858]
* SHC2 (112666141): SHC-transforming protein 2 isoform X3 [K17447]
* SHC3 (112644865): SHC-transforming protein 3 [K17448]
* SHC4 (112675960): SHC-transforming protein 4 isoform X1 [K17449]
* PRKCZ (112646980): protein kinase C zeta type isoform X1 [K18952; EC 2.7.11.13]
* COL3A1 (112668250): collagen alpha-1(III) chain [K19720]
* 112644821: relaxin 1/2 [K21998]
* INSL3 (112666726): insulin-like 3 [K21999]
* RLN3 (112666615): relaxin 3 [K22000]
* INSL5 (112647572): insulin-like 5 [K22001]

This pathway is Relaxin signaling pathway - Canis lupus dingo (dingo).
KEGG pathway clud04926
Class: Organismal Systems > Endocrine system
